One subsystem of AGORA2 Prevotella intermedia ATCC 25611, a genome-scale metabolic model of Prevotella intermedia ATCC 25611, version 2.01: 12 reactions and 8 genes.
Reactions are grouped by the subsystem they have in other AGORA2 strains.

reaction | equation | compartment | EC | gene rule | PMID
1-Pyrroline-4-hydroxy-2-carboxylate aminohydrolase (decyclizing) | 1-Pyrroline-4-hydroxy-2-carboxylate + H2O + H+ <=> 2,5-Dioxopentanoate + Ammonium | cytoplasm | 3.5.4.22 | g.207239.CDS.1832 | -
N-acetylornithine carbamoyltransferase | N(2)-acetyl-L-ornithine + Carbamoyl phosphate => N-Acetyl-L-citrulline + phosphate | cytoplasm | 2.1.3.9 | g.207239.CDS.188 | -
Adenosylmethionine Decarboxylase | S-Adenosyl-L-methionine + H+ <=> S-Adenosylmethioninamine + CO2 | cytoplasm | 4.1.1.50 | - | -
arginine decarboxylase | L-arginine + H+ => agmatinium(2+) + CO2 | cytoplasm | 4.1.1.19 | g.207239.CDS.2304 | -
Agmantine deiminase | agmatinium(2+) + H2O => N-Carbamoylputrescine + Ammonium | cytoplasm | 3.5.3.12 | g.207239.CDS.3 | -
N-Carbamoylputrescine amidase | H2O + 2 H+ + N-Carbamoylputrescine => CO2 + Ammonium + Putrescine | cytoplasm | 3.5.1.53 | g.207239.CDS.818 | -
agmatinase | agmatinium(2+) + H2O => Putrescine + Urea | cytoplasm | 3.5.3.11 | g.207239.CDS.113 | -
gamma-glutamyl-gamma aminobutyric acid dehydrogenase | gamma-glutamyl-gamma-butyraldehyde + H2O + NADP+ <=> gamma-glutamyl-gamma aminobutyric acid + 2 H+ + NADPH | cytoplasm | 1.2.1.- | g.207239.CDS.526 | -
Gamma-glutamyl-gamma aminobutyric acid dehydrogenase, NAD | gamma-glutamyl-gamma-butyraldehyde + H2O + NAD+ <=> gamma-glutamyl-gamma aminobutyric acid + 2 H+ + NADH | cytoplasm | 1.2.1.- | g.207239.CDS.526 | -
methylthioadenosine nucleosidase | 5-Methylthioadenosine + H2O => 5-Methylthio-D-ribose + Adenine | cytoplasm | 3.2.2.16 | g.207239.CDS.906 and g.207239.CDS.906 | -
N-succinyl-L-citrulline desuccinylase (spontaneous) | H2O + N-succinyl-L-citrulline => L-citrulline + H+ + Succinate | cytoplasm | - | - | -
putative succinylornthine synthesis (hypothetical reaction) | Ornithine + Succinate => H2O + N2-Succinyl-L-ornithine | cytoplasm | - | - | -

Subsystem: Arginine and proline metabolism